Andres (Talon-Jost/SynCom): adenosylcobalamin biosynthesis from adenosylcobinamide-GDP II
Organism: an organism or community that the file does not name
4 reactions and 1 gene.

- H2O + alpha-Ribazole 5'-phosphate => Phosphate + alpha-Ribazole in the cytosol. alpha-ribazole 5-phosphate phosphatase (EC 3.1.3.73), no gene assigned.
- alpha-Ribazole + Adenosylcobinamide-GDP <=> H+ + GMP + Calomide in the cytosol. Adenosylcobalamin 5'-phosphate synthase (EC 2.7.8.26), encoded by gnl_DSMZ_unitig_0_quiver_consensus_5087640_5086972.
- Adenosylcobinamide-GDP + N1-(5-Phospho-alpha-D-ribosyl)-5-hydroxybenzimidazole => H+ + GMP + Coalpha-[alpha-(5-hydroxybenzimidazolyl)]-Cobeta-adenosylcobamide 5'-phosphate in the cytosol. adenosylcobinamide-GDP ribazoletransferase (EC 2.7.8.26), encoded by gnl_DSMZ_unitig_0_quiver_consensus_5087640_5086972.
- H2O + Coalpha-[alpha-(5-hydroxybenzimidazolyl)]-Cobeta-adenosylcobamide 5'-phosphate => Phosphate + Coalpha-[alpha-(5-hydroxybenzimidazolyl)]-Cobeta-adenosylcobamide in the cytosol. adenosylcobalamin/?-ribazole phosphatase (EC 3.1.3.73), no gene assigned.